Metabolic pathways - Mesitornis unicolor (brown roatelo) (part 9 of 12)
KEGG pathway mui01100
Organism: Mesitornis unicolor (brown roatelo) (Eukaryotes > Animals > Birds > other Neoaves)
Derived from the reference map by orthology, which does not show that the pathway is active here.

## Further reactions
* 4-Guanidinobutanoate <=> 4-Aminobutanoate. L-Arginine + 4-Aminobutanoate <=> L-Ornithine + 4-Guanidinobutanoate (R01989, EC 2.1.4.1). Catalysed by glycine amidinotransferase: GATM.
* 4-Aminobutanoate <=> Homocarnosine. Homocarnosine + H2O <=> 4-Aminobutanoate + L-Histidine (R01992, EC 3.4.13.18, 3.4.13.20). Catalysed by beta-Ala-His dipeptidase: CNDP1; cytosolic nonspecific dipeptidase: 104543041.
* 4-Guanidinobutanoate <=> 4-Aminobutanoate. 4-Guanidinobutanoate + H2O <=> 4-Aminobutanoate + Urea (R01990, EC 3.5.3.7). Catalysed by taurocyamine/4-guanidinobutanoate/3-guanidinopropanoate hydrolase: AGMAT (104542065).
* D-Arginine <=> 5-Guanidino-2-oxopentanoate. D-Arginine + H2O + Oxygen <=> 5-Guanidino-2-oxopentanoate + Ammonia + Hydrogen peroxide (R02923, EC 1.4.3.3). Catalysed by D-amino-acid oxidase: DAO.
* L-Citrulline <=> L-Arginine. 2 L-Arginine + 4 Oxygen + 3 NADPH + 3 H+ <=> 2 Nitric oxide + 2 L-Citrulline + 3 NADP+ + 4 H2O (R00557, EC 1.14.13.39). Catalysed by nitric-oxide synthase, brain: NOS1; nitric-oxide synthase, inducible: NOS2.
* Pyridoxamine phosphate <=> Pyridoxamine. ATP + Pyridoxamine <=> ADP + Pyridoxamine phosphate (R02493, EC 2.7.1.35). Catalysed by pyridoxine kinase: PDXK.
* Pyridoxamine phosphate <=> Pyridoxamine. Pyridoxamine + Orthophosphate <=> Pyridoxamine phosphate + H2O (R02494, EC 3.1.3.74). Catalysed by pyridoxal phosphate phosphatase PHOSPHO2: PHOSPHO2.
* D-Gluconic acid <=> D-Glucono-1,5-lactone. D-Glucono-1,5-lactone + H2O <=> D-Gluconic acid (R01519, EC 3.1.1.17). Catalysed by gluconolactonase: 104544560, 104544561.
* D-Gluconic acid <=> 6-Phospho-D-gluconate. ATP + D-Gluconic acid <=> ADP + 6-Phospho-D-gluconate (R01737, EC 2.7.1.12). Catalysed by gluconokinase: IDNK (104538762).
* Tryptamine <=> Indole-3-acetaldehyde. Tryptamine + H2O + Oxygen <=> Indole-3-acetaldehyde + Ammonia + Hydrogen peroxide (R02173, EC 1.4.3.4). Catalysed by monoamine oxidase: 104546479, 104546480.
* Pregnenolone <=> 3beta-Hydroxypregn-5-en-20-one sulfate. Pregnenolone + 3'-Phosphoadenylyl sulfate <=> 3beta-Hydroxypregn-5-en-20-one sulfate + Adenosine 3',5'-bisphosphate (R08978, EC 2.8.2.2). Catalysed by alcohol sulfotransferase: 104535911.
* 17alpha-Hydroxyprogesterone <=> Androstenedione. 17alpha-Hydroxyprogesterone + [Reduced NADPH---hemoprotein reductase] + Oxygen <=> Androstenedione + Acetate + [Oxidized NADPH---hemoprotein reductase] + H2O (R08518, EC 1.14.14.32). Catalysed by steroid 17alpha-monooxygenase / 17alpha-hydroxyprogesterone deacetylase: 104536211.
* 11beta-Hydroxyandrost-4-ene-3,17-dione <=> Adrenosterone. 11beta-Hydroxyandrost-4-ene-3,17-dione + NADP+ <=> Adrenosterone + NADPH + H+ (R04758, EC 1.1.1.146). Catalysed by corticosteroid 11-beta-dehydrogenase isozyme 1: 104533328, 104533690, 104546504.
* Androstenedione <=> 5alpha-Androstane-3,17-dione. 5alpha-Androstane-3,17-dione + NADP+ <=> Androstenedione + NADPH + H+ (R10242, EC 1.3.1.22). Catalysed by 3-oxo-5-alpha-steroid 4-dehydrogenase 1: SRD5A1; 3-oxo-5-alpha-steroid 4-dehydrogenase 2: SRD5A2; 3-oxo-5-alpha-steroid 4-dehydrogenase 3 / polyprenol reductase: SRD5A3.
* Androsterone <=> Androsterone glucuronide. Androsterone + UDP-glucuronate <=> Androsterone glucuronide + UDP (R02478, EC 2.4.1.17). Catalysed by glucuronosyltransferase: 104535820, 104544272, 104547189, 104547190.
* Progesterone <=> 5beta-Pregnane-3,20-dione. 5beta-Pregnane-3,20-dione + Acceptor <=> Progesterone + Reduced acceptor (R02215, EC 1.3.99.6). Catalysed by 3-oxo-5-beta-steroid 4-dehydrogenase: 104545819.
* Progesterone <=> 5beta-Pregnane-3,20-dione. Progesterone + NADPH + H+ <=> 5beta-Pregnane-3,20-dione + NADP+ (R02219, EC 1.3.1.3). Catalysed by 3-oxo-5-beta-steroid 4-dehydrogenase: 104545819.
* Dehydroepiandrosterone <=> Dehydroepiandrosterone sulfate. 3'-Phosphoadenylyl sulfate + Dehydroepiandrosterone <=> Adenosine 3',5'-bisphosphate + Dehydroepiandrosterone sulfate (R03405, EC 2.8.2.2). Catalysed by alcohol sulfotransferase: 104535911.
* Estrone <=> Estradiol-17beta. Estradiol-17beta + NAD+ <=> Estrone + NADH + H+ (R02352, EC 1.1.1.62). Catalysed by 17beta-estradiol 17-dehydrogenase / very-long-chain 3-oxoacyl-CoA reductase: HSD17B12 (104543292); 17beta-estradiol 17-dehydrogenase / 3alpha(17beta)-hydroxysteroid dehydrogenase (NAD+): HSD17B2; 17beta-estradiol 17-dehydrogenase / 3beta-hydroxysteroid 3-dehydrogenase: HSD17B7.
* Estradiol-17beta <=> 19-Oxotestosterone. 19-Oxotestosterone + Oxygen + [Reduced NADPH---hemoprotein reductase] <=> Estradiol-17beta + Formate + [Oxidized NADPH---hemoprotein reductase] + H2O (R03087, EC 1.14.14.14). Catalysed by aromatase: 104536501.
* 19-Oxotestosterone <=> 19-Hydroxytestosterone. 19-Hydroxytestosterone + [Reduced NADPH---hemoprotein reductase] + Oxygen <=> 19-Oxotestosterone + [Oxidized NADPH---hemoprotein reductase] + 2 H2O (R04761, EC 1.14.14.14). Catalysed by aromatase: 104536501.
* 19-Hydroxytestosterone <=> Testosterone. Testosterone + [Reduced NADPH---hemoprotein reductase] + Oxygen <=> 19-Hydroxytestosterone + [Oxidized NADPH---hemoprotein reductase] + H2O (R02501, EC 1.14.14.14). Catalysed by aromatase: 104536501.
* Testosterone <=> Androstenediol. Testosterone + H+ + NADH <=> Androstenediol + NAD+ (R02499, EC 1.1.1.145, 5.3.3.1). Catalysed by 3beta-hydroxy-Delta5-steroid dehydrogenase / steroid Delta-isomerase: 104539044.
* Estriol <=> 16alpha-Hydroxyestrone. Estriol + NAD+ <=> 16alpha-Hydroxyestrone + NADH + H+ (R04681, EC 1.1.1.62). Catalysed by 17beta-estradiol 17-dehydrogenase / very-long-chain 3-oxoacyl-CoA reductase: HSD17B12; 17beta-estradiol 17-dehydrogenase / 3alpha(17beta)-hydroxysteroid dehydrogenase (NAD+): HSD17B2; 17beta-estradiol 17-dehydrogenase / 3beta-hydroxysteroid 3-dehydrogenase: HSD17B7.
* Estriol <=> 16alpha-Hydroxyestrone. Estriol + NADP+ <=> 16alpha-Hydroxyestrone + NADPH + H+ (R04682, EC 1.1.1.62). Catalysed by 17beta-estradiol 17-dehydrogenase / very-long-chain 3-oxoacyl-CoA reductase: HSD17B12; 17beta-estradiol 17-dehydrogenase / 3alpha(17beta)-hydroxysteroid dehydrogenase (NAD+): HSD17B2; 17beta-estradiol 17-dehydrogenase / 3beta-hydroxysteroid 3-dehydrogenase: HSD17B7.
* Estrone <=> Estradiol-17beta. Estradiol-17beta + NADP+ <=> Estrone + NADPH + H+ (R02353, EC 1.1.1.62). Catalysed by 17beta-estradiol 17-dehydrogenase / very-long-chain 3-oxoacyl-CoA reductase: HSD17B12; 17beta-estradiol 17-dehydrogenase / 3alpha(17beta)-hydroxysteroid dehydrogenase (NAD+): HSD17B2; 17beta-estradiol 17-dehydrogenase / 3beta-hydroxysteroid 3-dehydrogenase: HSD17B7.
* Estrone <=> 16alpha-Hydroxyestrone. Estrone + H+ + Oxygen + NADPH <=> 16alpha-Hydroxyestrone + NADP+ + H2O (R02356, EC 1.14.14.1). Catalysed by cytochrome P450 family 3 subfamily A: 104537429, 104537430.
* Thymidine <=> dTMP. ATP + Thymidine <=> ADP + dTMP (R01567, EC 2.7.1.21). Catalysed by thymidine kinase: TK1 (104534040), TK2 (104535577).
* dTMP <=> dTDP. dTDP + H2O <=> dTMP + Orthophosphate (R02092, EC 3.6.1.5). Catalysed by apyrase: 104533508, ENTPD3, 104546651, ENTPD1.
* dTDP <=> dTTP. dTTP + H2O <=> dTDP + Orthophosphate (R02095, EC 3.6.1.5). Catalysed by apyrase: 104533508, ENTPD3, 104546651, ENTPD1.
* dTTP <=> dTMP. dTTP + H2O <=> dTMP + Diphosphate (R11323, EC 3.6.1.9, 3.6.1.-). Catalysed by ectonucleotide pyrophosphatase/phosphodiesterase family member 1/3: 104542007, ENPP3; putative bifunctional nucleoside triphosphate pyrophosphatase / methyltransferase: ASMTL.
* Thymidine <=> dTMP. dTMP + H2O <=> Thymidine + Orthophosphate (R01569, EC 3.1.3.5, 3.1.3.89). Catalysed by 5'-nucleotidase: 104534720, NT5M, NT5C, NT5C1A, 104544373, 104547878; 5'-deoxynucleotidase: HDDC2; 5'-nucleotidase: NT5E.
* iGb3-Cer + UDP-N-acetyl-D-galactosamine <=> iGb4-Cer. UDP-N-acetyl-D-galactosamine + iGb3-Cer <=> UDP + iGb4-Cer (R11321, EC 2.4.1.79). Catalysed by galactosylgalactosylglucosylceramide beta-D-acetylgalactosaminyltransferase: B3GALNT1.
* iGb4-Cer + UDP-N-acetyl-D-galactosamine <=> (Gal)2 (GalNAc)2 (Glc)1 (Cer)1. UDP-N-acetyl-D-galactosamine + iGb4-Cer <=> UDP + G02977 (R11322, EC 2.4.1.88). Catalysed by globoside alpha-N-acetylgalactosaminyltransferase: GBGT1 (104547383).
* Thomsen-Friedenreich antigen <=> Sialyl T antigen. CMP-N-acetylneuraminate + Thomsen-Friedenreich antigen <=> CMP + Sialyl T antigen (R05913, EC 2.4.3.4). Catalysed by beta-galactoside alpha-2,3-sialyltransferase (sialyltransferase 4A): ST3GAL1 (104548163).
* Sialyl T antigen <=> (Gal)1 (GalNAc)1 (Neu5Ac)2 (Ser/Thr)1. CMP-N-acetylneuraminate + Sialyl T antigen <=> CMP + G00027 (R05914, EC 2.4.3.3, 2.4.3.7). Catalysed by N-acetylgalactosaminide alpha-2,6-sialyltransferase (sialyltransferase 7C): ST6GALNAC3 (104533938); N-acetylgalactosaminide alpha-2,6-sialyltransferase (sialyltransferase 7D): ST6GALNAC4 (104541632); alpha-N-acetylgalactosaminide alpha-2,6-sialyltransferase (sialyltransferase 7A): ST6GALNAC1 (104542875); alpha-N-acetylgalactosaminide alpha-2,6-sialyltransferase (sialyltransferase 7B): ST6GALNAC2 (104540112).
* (GalNAc)1 (GlcNAc)1 (Ser/Thr)1 <=> (Gal)1 (GalNAc)1 (GlcNAc)1 (Ser/Thr)1. UDP-D-galactose + G00031 <=> UDP + G00032 (R07628, EC 2.4.1.-). Catalysed by beta-1,4-galactosyltransferase 5: B4GALT5.
* Biotin <=> Biotinyl-5'-AMP. ATP + Biotin <=> Diphosphate + Biotinyl-5'-AMP (R01074, EC 6.3.4.10, 6.3.4.11, 6.3.4.15, 6.3.4.9). Catalysed by biotin---protein ligase: HLCS (104543252).
* Biotinyl-5'-AMP <=> Holo-[carboxylase]. Biotinyl-5'-AMP + Apo-[carboxylase] <=> AMP + Holo-[carboxylase] (R05145, EC 6.3.4.10, 6.3.4.11, 6.3.4.15, 6.3.4.9). Catalysed by biotin---protein ligase: HLCS.
* HCO3- <=> CO2. HCO3- + H+ <=> CO2 + H2O (R10092, EC 4.2.1.1). Catalysed by carbonic anhydrase: 104533843, 104534076, 104538041, CA14 (104538732), 104539199, CA1 (104539200), CA7 (104540798), 104542063, CA6 (104544558), 104547259; carbonic anhydrase 4: CA4 (104535242).
* Starch <=> Dextrin. Starch <=> Dextrin + Maltose (R02112, EC 3.2.1.1). Catalysed by alpha-amylase: 104533495.
* Maltodextrin <=> Maltose. Maltodextrin + H2O <=> Maltose (R11262, EC 3.2.1.1). Catalysed by alpha-amylase: 104533495.
* Maltose <=> D-Glucose. Maltose + H2O <=> 2 D-Glucose (R00028, EC 3.2.1.20). Catalysed by alpha-glucosidase: 104539058; lysosomal alpha-glucosidase: GAA; neutral alpha-glucosidase C: GANC.
* 6-Pyruvoyltetrahydropterin <=> 6-Lactoyl-5,6,7,8-tetrahydropterin. 6-Lactoyl-5,6,7,8-tetrahydropterin + NADP+ <=> 6-Pyruvoyltetrahydropterin + NADPH + H+ (R04285, EC 1.1.1.184, 1.1.1.21). Catalysed by aldehyde reductase: AKR1E2, 104547424, 104548230, 104548231, 104548232; carbonyl reductase 1: 104533917.
* 6-Lactoyl-5,6,7,8-tetrahydropterin <=> Tetrahydrobiopterin. Tetrahydrobiopterin + NADP+ <=> 6-Lactoyl-5,6,7,8-tetrahydropterin + NADPH + H+ (R01813, EC 1.1.1.153). Catalysed by sepiapterin reductase: SPR.
* Tetrahydrobiopterin <=> Dihydrobiopterin. Dihydrobiopterin + NADH + H+ <=> Tetrahydrobiopterin + NAD+ (R01793, EC 1.5.1.34). Catalysed by dihydropteridine reductase: QDPR (104540305).
* 7,8-Dihydrobiopterin <=> Sepiapterin. 7,8-Dihydrobiopterin + NADP+ <=> Sepiapterin + NADPH + H+ (R02975, EC 1.1.1.153, 1.1.1.184). Catalysed by sepiapterin reductase: SPR; carbonyl reductase 1: 104533917.
* Tetrahydrobiopterin <=> Dihydrobiopterin. Dihydrobiopterin + NADPH + H+ <=> Tetrahydrobiopterin + NADP+ (R01794, EC 1.5.1.34). Catalysed by dihydropteridine reductase: QDPR.
* Tetrahydrobiopterin <=> 4a-Hydroxytetrahydrobiopterin. L-Phenylalanine + Tetrahydrobiopterin + Oxygen <=> L-Tyrosine + 4a-Hydroxytetrahydrobiopterin (R07211, EC 1.14.16.1). Catalysed by phenylalanine-4-hydroxylase: PAH.
* 4a-Hydroxytetrahydrobiopterin <=> Dihydrobiopterin. 4a-Hydroxytetrahydrobiopterin <=> Dihydrobiopterin + H2O (R04734, EC 4.2.1.96). Catalysed by 4a-hydroxytetrahydrobiopterin dehydratase: PCBD2 (104544850), PCBD1 (104548059).
* Tetrahydrobiopterin <=> 4a-Hydroxytetrahydrobiopterin. L-Tyrosine + Tetrahydrobiopterin + Oxygen <=> 3,4-Dihydroxy-L-phenylalanine + 4a-Hydroxytetrahydrobiopterin (R07212, EC 1.14.16.2). Catalysed by tyrosine 3-monooxygenase: 104533898, 104541462.
* Tetrahydrobiopterin <=> 4a-Hydroxytetrahydrobiopterin. L-Tryptophan + Tetrahydrobiopterin + Oxygen <=> 5-Hydroxy-L-tryptophan + 4a-Hydroxytetrahydrobiopterin (R07213, EC 1.14.16.4). Catalysed by tryptophan 5-monooxygenase: TPH1, TPH2.
* Tetrahydrobiopterin <=> 6-(1'-Hydroxy-2'-oxopropyl)-tetrahydropterin. Tetrahydrobiopterin + NADP+ <=> 6-(1'-Hydroxy-2'-oxopropyl)-tetrahydropterin + NADPH + H+ (R11764, EC 1.1.1.21). Catalysed by aldehyde reductase: AKR1E2, 104547424, 104548230, 104548231, 104548232.
* 6-(1'-Hydroxy-2'-oxopropyl)-tetrahydropterin <=> 6-Pyruvoyltetrahydropterin. 6-(1'-Hydroxy-2'-oxopropyl)-tetrahydropterin + NADP+ <=> 6-Pyruvoyltetrahydropterin + NADPH + H+ (R11763, EC 1.1.1.153). Catalysed by sepiapterin reductase: SPR.
* Tetrahydrobiopterin <=> 7,8-Dihydrobiopterin. Tetrahydrobiopterin + NADP+ <=> 7,8-Dihydrobiopterin + NADPH + H+ (R11765, EC 1.5.1.3). Catalysed by dihydrofolate reductase: DHFR.
* N-Acetylneuraminate <=> N-Acetyl-D-mannosamine. N-Acetylneuraminate <=> N-Acetyl-D-mannosamine + Pyruvate (R01811, EC 4.1.3.3). Catalysed by N-acetylneuraminate lyase: NPL (104543306).
* Tyramine <=> 4-Hydroxyphenylacetaldehyde. Tyramine + H2O + Oxygen <=> 4-Hydroxyphenylacetaldehyde + Ammonia + Hydrogen peroxide (R02382, EC 1.4.3.21, 1.4.3.4). Catalysed by monoamine oxidase: 104546479, 104546480; primary-amine oxidase: 104544037.
* Very-long-chain acyl-CoA <=> Very-long-chain trans-2,3-dehydroacyl-CoA. Very-long-chain acyl-CoA + NADP+ <=> Very-long-chain trans-2,3-dehydroacyl-CoA + NADPH + H+ (R10828, EC 1.3.1.93). Catalysed by very-long-chain enoyl-CoA reductase: TECR (104548405).
* 1,3-Diaminopropane <=> 3-Aminopropanal. 1,3-Diaminopropane + Oxygen + H2O <=> 3-Aminopropanal + Ammonia + Hydrogen peroxide (R03139, EC 1.4.3.21). Catalysed by primary-amine oxidase: 104544037.
* Sphinganine 1-phosphate <=> Ethanolamine phosphate. Sphinganine 1-phosphate <=> Ethanolamine phosphate + Hexadecanal (R02464, EC 4.1.2.27). Catalysed by sphinganine-1-phosphate aldolase: SGPL1.
* Ethanolamine phosphate <=> Acetaldehyde. Ethanolamine phosphate + H2O <=> Acetaldehyde + Ammonia + Orthophosphate (R00748, EC 4.2.3.2). Catalysed by ethanolamine-phosphate phospho-lyase: ETNPPL (104541722).
* Sphinganine <=> Dihydroceramide. Dihydroceramide + H2O <=> Fatty acid + Sphinganine (R06518, EC 3.5.1.23). Catalysed by dihydroceramidase: ACER3 (104543825); acid ceramidase: ASAH1.
* Sphinganine <=> Sphinganine 1-phosphate. Sphinganine 1-phosphate + H2O <=> Sphinganine + Orthophosphate (R06520, EC 3.1.3.4). Catalysed by phospholipid phosphatase: PLPP2, PLPP1, 104546043; sphingosine-1-phosphate phosphatase 1: SGPP1 (104543308).
* Phytosphingosine <=> Phytoceramide. Phytoceramide + H2O <=> Fatty acid + Phytosphingosine (R06528, EC 3.5.1.23). Catalysed by acid ceramidase: ASAH1.
* N-Acylsphingosine <=> Ceramide 1-phosphate. ATP + N-Acylsphingosine <=> ADP + Ceramide 1-phosphate (R01495, EC 2.7.1.138). Catalysed by ceramide kinase: CERK (104548403).
* N-Acylsphingosine <=> Sphingosine. Acyl-CoA + Sphingosine <=> CoA + N-Acylsphingosine (R01496, EC 2.3.1.291, 2.3.1.297, 2.3.1.298, 2.3.1.299). Catalysed by sphingoid base N-stearoyltransferase: CERS1; sphingoid base N-palmitoyltransferase: 104538151, CERS5; very-long-chain ceramide synthase: CERS4; very-long-chain ceramide synthase / ultra-long-chain ceramide synthase: CERS3.
* Sphingosine <=> Psychosine. UDP-alpha-D-galactose + Sphingosine <=> UDP + Psychosine (R01928, EC 2.4.1.47). Catalysed by ceramide galactosyltransferase: UGT8, 104543684.
* Sphingosine <=> Sphingosine 1-phosphate. Sphingosine 1-phosphate + H2O <=> Sphingosine + Orthophosphate (R06521, EC 3.1.3.4). Catalysed by phospholipid phosphatase: PLPP2, PLPP1, 104546043; sphingosine-1-phosphate phosphatase 1: SGPP1.
* Sphingosine <=> Psychosine. Psychosine + H2O <=> D-Galactose + Sphingosine (R13179, EC 3.2.1.46). Catalysed by galactosylceramidase: GALC (104544022).
* N-Acylsphingosine <=> Glucosylceramide. Glucosylceramide + H2O <=> D-Glucose + N-Acylsphingosine (R01498, EC 3.2.1.45). Catalysed by glucosylceramidase: 104534504, 104537661; non-lysosomal glucosylceramidase: GBA2 (104538214).
* N-Acylsphingosine <=> Sphingomyelin. Sphingomyelin + H2O <=> N-Acylsphingosine + Choline phosphate (R02541, EC 3.1.4.12). Catalysed by sphingomyelin phosphodiesterase 2: SMPD2 (104544122); sphingomyelin phosphodiesterase 3: SMPD3 (104546807); sphingomyelin phosphodiesterase 4: SMPD4 (104539475); ectonucleotide pyrophosphatase/phosphodiesterase family member 7: ENPP7 (104535149).
* N-Acylsphingosine <=> Galactosylceramide. Galactosylceramide + H2O <=> D-Galactose + N-Acylsphingosine (R03617, EC 3.2.1.46). Catalysed by galactosylceramidase: GALC.
* Galactosylceramide <=> GM4. Galactosylceramide + N-Acetylneuraminate <=> GM4 + H2O (R04018, EC 3.2.1.18). Catalysed by sialidase-2/3/4: NEU2 (104533177), NEU4 (104535996).
* Galactosylceramide <=> Sulfatide. Sulfatide + H2O <=> Galactosylceramide + Sulfate (R04856, EC 3.1.6.8). Catalysed by arylsulfatase A: 104537520, 104544942.
* N-Acylsphingosine <=> Ceramide 1-phosphate. Ceramide 1-phosphate + H2O <=> N-Acylsphingosine + Orthophosphate (R06522, EC 3.1.3.4). Catalysed by phospholipid phosphatase: PLPP2, PLPP1, 104546043; sphingosine-1-phosphate phosphatase 1: SGPP1.
* N-Acylsphingosine <=> Sphingomyelin. N-Acylsphingosine + Phosphatidylcholine <=> Sphingomyelin + 1,2-Diacyl-sn-glycerol (R08969, EC 2.7.8.27). Catalysed by sphingomyelin synthase / ceramide phosphoethanolamine synthase / phosphatidylethanolamine phospholipase C: SGMS2 (104534563), SGMS1 (104541802).
* S-(Hydroxymethyl)glutathione <=> S-Formylglutathione. S-(Hydroxymethyl)glutathione + NAD+ <=> S-Formylglutathione + NADH + H+ (R06983, EC 1.1.1.284). Catalysed by S-(hydroxymethyl)glutathione dehydrogenase / alcohol dehydrogenase: ADH5.
* S-Formylglutathione <=> Formate. S-Formylglutathione + H2O <=> Formate + Glutathione (R00527, EC 3.1.2.12). Catalysed by S-formylglutathione hydrolase: ESD (104548420).
* (GlcNAc)2 (Man)5 (Asn)1 <=> (GlcNAc)3 (Man)5 (Asn)1. UDP-N-acetyl-D-glucosamine + G00012 <=> UDP + G00013 (R05983, EC 2.4.1.101). Catalysed by alpha-1,3-mannosyl-glycoprotein beta-1,2-N-acetylglucosaminyltransferase: MGAT1 (104533940).
* (GalNAc)2 (GlcA)1 (S)2 <=> DWA-2. G12336 + H2O <=> DWA-2 + N-Acetylgalactosamine 4-sulfate (R07825, EC 3.2.1.35). Catalysed by hyaluronoglucosaminidase: 104533707, 104538054, SPAM1, 104542325.
* Molybdoenzyme molybdenum cofactor <=> Thio-molybdenum cofactor. Molybdoenzyme molybdenum cofactor + L-Cysteine + Reduced acceptor + H+ <=> Thio-molybdenum cofactor + L-Alanine + H2O + Acceptor (R11583, EC 2.8.1.9). Catalysed by molybdenum cofactor sulfurtransferase: MOCOS (104547950).
* Dopamine <=> 3,4-Dihydroxyphenylacetaldehyde. Dopamine + H2O + Oxygen <=> 3,4-Dihydroxyphenylacetaldehyde + Ammonia + Hydrogen peroxide (R04300, EC 1.4.3.21, 1.4.3.4). Catalysed by monoamine oxidase: 104546479, 104546480; primary-amine oxidase: 104544037.
* Dopamine <=> 3-Methoxytyramine. S-Adenosyl-L-methionine + Dopamine <=> S-Adenosyl-L-homocysteine + 3-Methoxytyramine (R04301, EC 2.1.1.6). Catalysed by catechol O-methyltransferase: COMT (104543197).
* 3-Methoxytyramine <=> 3-Methoxy-4-hydroxyphenylacetaldehyde. 3-Methoxytyramine + H2O + Oxygen <=> 3-Methoxy-4-hydroxyphenylacetaldehyde + Hydrogen peroxide + Ammonia (R04890, EC 1.4.3.4). Catalysed by monoamine oxidase: 104546479, 104546480.
* 3-Methoxy-4-hydroxyphenylacetaldehyde <=> Homovanillate. 3-Methoxy-4-hydroxyphenylacetaldehyde + NAD+ + H2O <=> Homovanillate + NADH + H+ (R04888, EC 1.2.1.5). Catalysed by aldehyde dehydrogenase (NAD(P)+): 104548127, 104548128.
* Homovanillate <=> 3,4-Dihydroxyphenylacetate. S-Adenosyl-L-methionine + 3,4-Dihydroxyphenylacetate <=> S-Adenosyl-L-homocysteine + Homovanillate (R03304, EC 2.1.1.6). Catalysed by catechol O-methyltransferase: COMT.
* 3-Methoxy-4-hydroxyphenylacetaldehyde <=> Homovanillate. 3-Methoxy-4-hydroxyphenylacetaldehyde + NADP+ + H2O <=> Homovanillate + NADPH + H+ (R04889, EC 1.2.1.5). Catalysed by aldehyde dehydrogenase (NAD(P)+): 104548127, 104548128.
* gamma-L-Glutamyl-L-cysteine <=> 5-Oxoproline + L-Cysteine (R02743, EC 4.3.2.9). Catalysed by gamma-glutamylcyclotransferase: GGCT (104535429).
* Propanoate <=> Propanoyl-CoA. ATP + Propanoate + CoA <=> AMP + Diphosphate + Propanoyl-CoA (R00925, EC 6.2.1.1, 6.2.1.17). Catalysed by acetyl-CoA synthetase: 104537844, ACSS2, ACSS1; propionyl-CoA synthetase: ACSS3 (104540700).
* D-Tagatose 6-phosphate <=> D-Tagatose 1,6-bisphosphate. D-Tagatose 6-phosphate + ATP <=> D-Tagatose 1,6-bisphosphate + ADP (R03236, EC 2.7.1.11). Catalysed by 6-phosphofructokinase 1: PFKL, PFKP.
* D-Tagatose 6-phosphate <=> D-Tagatose 1,6-bisphosphate. CTP + D-Tagatose 6-phosphate <=> CDP + D-Tagatose 1,6-bisphosphate (R03237, EC 2.7.1.11). Catalysed by 6-phosphofructokinase 1: PFKL, PFKP.
* D-Tagatose 6-phosphate <=> D-Tagatose 1,6-bisphosphate. UTP + D-Tagatose 6-phosphate <=> UDP + D-Tagatose 1,6-bisphosphate (R03238, EC 2.7.1.11). Catalysed by 6-phosphofructokinase 1: PFKL, PFKP.
* D-Tagatose 6-phosphate <=> D-Tagatose 1,6-bisphosphate. ITP + D-Tagatose 6-phosphate <=> IDP + D-Tagatose 1,6-bisphosphate (R03239, EC 2.7.1.11). Catalysed by 6-phosphofructokinase 1: PFKL, PFKP.
* D-myo-Inositol 1,4,5-trisphosphate <=> 1D-myo-Inositol 1,4-bisphosphate. D-myo-Inositol 1,4,5-trisphosphate + H2O <=> 1D-myo-Inositol 1,4-bisphosphate + Orthophosphate (R03394, EC 3.1.3.56). Catalysed by inositol polyphosphate 5-phosphatase INPP5A: INPP5A; inositol polyphosphate 5-phosphatase INPP5J/K: INPP5K, INPP5J.
* myo-Inositol 4-phosphate <=> myo-Inositol. myo-Inositol 4-phosphate + H2O <=> myo-Inositol + Orthophosphate (R01186, EC 3.1.3.25). Catalysed by myo-inositol-1(or 4)-monophosphatase: IMPA2, IMPA1.
* 1D-myo-Inositol 1,3,4,5-tetrakisphosphate <=> 1D-myo-Inositol 1,3,4-trisphosphate. ATP + 1D-myo-Inositol 1,3,4-trisphosphate <=> ADP + 1D-myo-Inositol 1,3,4,5-tetrakisphosphate (R03428, EC 2.7.1.159). Catalysed by inositol-1,3,4-trisphosphate 5/6-kinase / inositol-tetrakisphosphate 1-kinase: ITPK1.
* D-myo-Inositol 1,4,5-trisphosphate <=> 1D-myo-Inositol 1,4,5,6-tetrakisphosphate. ATP + D-myo-Inositol 1,4,5-trisphosphate <=> ADP + 1D-myo-Inositol 1,4,5,6-tetrakisphosphate (R05800, EC 2.7.1.151). Catalysed by inositol-polyphosphate multikinase: IPMK.
* 1D-myo-Inositol 1,4,5,6-tetrakisphosphate <=> 1D-myo-Inositol 1,3,4,5,6-pentakisphosphate. ATP + 1D-myo-Inositol 1,4,5,6-tetrakisphosphate <=> ADP + 1D-myo-Inositol 1,3,4,5,6-pentakisphosphate (R05801, EC 2.7.1.151). Catalysed by inositol-polyphosphate multikinase: IPMK.
* 4-Aminobutyraldehyde <=> 4-Aminobutanoate. 4-Aminobutyraldehyde + NADP+ + H2O <=> 4-Aminobutanoate + NADPH + H+ (R01986, EC 1.2.1.3). Catalysed by aldehyde dehydrogenase (NAD+): ALDH2, ALDH3A2; aldehyde dehydrogenase family 9 member A1: ALDH9A1; aldehyde dehydrogenase family 7 member A1: ALDH7A1.
* 4-Aminobutyraldehyde <=> 4-Aminobutanoate. 4-Aminobutyraldehyde + NAD+ + H2O <=> 4-Aminobutanoate + NADH + H+ (R02549, EC 1.2.1.3). Catalysed by aldehyde dehydrogenase (NAD+): ALDH2, ALDH3A2; aldehyde dehydrogenase family 9 member A1: ALDH9A1; aldehyde dehydrogenase family 7 member A1: ALDH7A1.
* N-Methylputrescine <=> 1-Methylpyrrolinium. N-Methylputrescine + Oxygen + H+ <=> 1-Methylpyrrolinium + Hydrogen peroxide + Ammonia (R04027, EC 1.4.3.21). Catalysed by primary-amine oxidase: 104544037.
* Putrescine <=> N-Acetylputrescine. Acetyl-CoA + Putrescine <=> CoA + N-Acetylputrescine (R01154, EC 2.3.1.57). Catalysed by diamine N-acetyltransferase: SAT1 (104542805).
* Spermidine <=> Spermine. S-Adenosylmethioninamine + Spermidine <=> 5'-Methylthioadenosine + Spermine (R02869, EC 2.5.1.22). Catalysed by spermine synthase: SMS (104545999).
* 5-Hydroxy-L-tryptophan <=> 5-Hydroxy-N-formylkynurenine. 5-Hydroxy-L-tryptophan + Oxygen <=> 5-Hydroxy-N-formylkynurenine (R02702, EC 1.13.11.52). Catalysed by indoleamine 2,3-dioxygenase: 104542255.
* L-Noradrenaline <=> 3,4-Dihydroxymandelaldehyde. L-Noradrenaline + H2O + Oxygen <=> 3,4-Dihydroxymandelaldehyde + Ammonia + Hydrogen peroxide (R02532, EC 1.4.3.4). Catalysed by monoamine oxidase: 104546479, 104546480.
* 3,4-Dihydroxymandelaldehyde <=> L-Adrenaline. L-Adrenaline + H2O + Oxygen <=> 3,4-Dihydroxymandelaldehyde + Methylamine + Hydrogen peroxide (R02919, EC 1.4.3.4). Catalysed by monoamine oxidase: 104546479, 104546480.
* L-Adrenaline <=> L-Metanephrine. S-Adenosyl-L-methionine + L-Adrenaline <=> S-Adenosyl-L-homocysteine + L-Metanephrine (R02920, EC 2.1.1.6). Catalysed by catechol O-methyltransferase: COMT.
* L-Metanephrine <=> 3-Methoxy-4-hydroxyphenylglycolaldehyde. L-Metanephrine + H2O + Oxygen <=> 3-Methoxy-4-hydroxyphenylglycolaldehyde + Hydrogen peroxide + Methylamine (R04894, EC 1.4.3.4). Catalysed by monoamine oxidase: 104546479, 104546480.
* 3-Methoxy-4-hydroxyphenylglycolaldehyde <=> 3-Methoxy-4-hydroxymandelate. 3-Methoxy-4-hydroxyphenylglycolaldehyde + NAD+ + H2O <=> 3-Methoxy-4-hydroxymandelate + NADH + H+ (R04891, EC 1.2.1.5). Catalysed by aldehyde dehydrogenase (NAD(P)+): 104548127, 104548128.
* 3-Methoxy-4-hydroxyphenylglycolaldehyde <=> 3-Methoxy-4-hydroxymandelate. 3-Methoxy-4-hydroxyphenylglycolaldehyde + NADP+ + H2O <=> 3-Methoxy-4-hydroxymandelate + NADPH + H+ (R04892, EC 1.2.1.5). Catalysed by aldehyde dehydrogenase (NAD(P)+): 104548127, 104548128.
* 3,4-Dihydroxymandelaldehyde <=> 3,4-Dihydroxyphenylethyleneglycol. 3,4-Dihydroxyphenylethyleneglycol + NAD+ <=> 3,4-Dihydroxymandelaldehyde + NADH + H+ (R04880, EC 1.1.1.1). Catalysed by S-(hydroxymethyl)glutathione dehydrogenase / alcohol dehydrogenase: ADH5; alcohol dehydrogenase 1/7: 104543141.
* 3,4-Dihydroxyphenylethyleneglycol <=> 3-Methoxy-4-hydroxyphenylethyleneglycol. S-Adenosyl-L-methionine + 3,4-Dihydroxyphenylethyleneglycol <=> S-Adenosyl-L-homocysteine + 3-Methoxy-4-hydroxyphenylethyleneglycol (R04881, EC 2.1.1.6). Catalysed by catechol O-methyltransferase: COMT.
* 3,4-Dihydroxymandelaldehyde <=> 3,4-Dihydroxymandelate. 3,4-Dihydroxymandelaldehyde + NAD+ + H2O <=> 3,4-Dihydroxymandelate + NADH + H+ (R04882, EC 1.2.1.5). Catalysed by aldehyde dehydrogenase (NAD(P)+): 104548127, 104548128.
* 3,4-Dihydroxymandelate <=> 3-Methoxy-4-hydroxymandelate. S-Adenosyl-L-methionine + 3,4-Dihydroxymandelate <=> S-Adenosyl-L-homocysteine + 3-Methoxy-4-hydroxymandelate (R04887, EC 2.1.1.6). Catalysed by catechol O-methyltransferase: COMT.
* 3,4-Dihydroxymandelaldehyde <=> 3,4-Dihydroxymandelate. 3,4-Dihydroxymandelaldehyde + NADP+ + H2O <=> 3,4-Dihydroxymandelate + NADPH + H+ (R04883, EC 1.2.1.5). Catalysed by aldehyde dehydrogenase (NAD(P)+): 104548127, 104548128.
* L-Noradrenaline <=> L-Normetanephrine. S-Adenosyl-L-methionine + L-Noradrenaline <=> S-Adenosyl-L-homocysteine + L-Normetanephrine (R02534, EC 2.1.1.6). Catalysed by catechol O-methyltransferase: COMT.
* L-Normetanephrine <=> 3-Methoxy-4-hydroxyphenylglycolaldehyde. L-Normetanephrine + H2O + Oxygen <=> 3-Methoxy-4-hydroxyphenylglycolaldehyde + Ammonia + Hydrogen peroxide (R04893, EC 1.4.3.4). Catalysed by monoamine oxidase: 104546479, 104546480.
* L-Glutamate 5-semialdehyde <=> L-Glutamate. L-Glutamate 5-semialdehyde + NAD+ + H2O <=> L-Glutamate + NADH + H+ (R00245, EC 1.2.1.88). Catalysed by 1-pyrroline-5-carboxylate dehydrogenase: ALDH4A1.
* 3'-Phosphoadenylyl sulfate <=> Adenylyl sulfate. 3'-Phosphoadenylyl sulfate + H2O <=> Adenylyl sulfate + Orthophosphate (R00508, EC 3.1.3.7). Catalysed by 3'(2'), 5'-bisphosphate nucleotidase: BPNT1 (104538809); Golgi-resident PAP phosphatase: BPNT2 (104537092).
* D-Galactose <=> Galactitol. D-Galactose + NADH + H+ <=> Galactitol + NAD+ (R01093, EC 1.1.1.21). Catalysed by aldehyde reductase: AKR1E2, 104547424, 104548230, 104548231, 104548232.
* D-Galactose <=> Galactitol. D-Galactose + NADPH + H+ <=> Galactitol + NADP+ (R01095, EC 1.1.1.21). Catalysed by aldehyde reductase: AKR1E2, 104547424, 104548230, 104548231, 104548232.
* UDP-alpha-D-galactose <=> Lactose. UDP-alpha-D-galactose + D-Glucose <=> UDP + Lactose (R00503, EC 2.4.1.22). Catalysed by beta-1,4-galactosyltransferase 1: 104538516; beta-1,4-galactosyltransferase 2: B4GALT2.
* Lactose <=> alpha-D-Glucose + D-Galactose. Lactose + H2O <=> alpha-D-Glucose + D-Galactose (R01678, EC 3.2.1.108, 3.2.1.23). Catalysed by lactase-phlorizin hydrolase: LCT (104545327); beta-galactosidase: 104547980.
* Raffinose <=> Sucrose. Raffinose + H2O <=> D-Galactose + Sucrose (R01103, EC 3.2.1.22). Catalysed by alpha-galactosidase: GLA (104533739).
* Melibiose <=> D-Glucose. Melibiose + H2O <=> D-Galactose + D-Glucose (R01101, EC 3.2.1.22). Catalysed by alpha-galactosidase: GLA.
* D-Gal alpha 1->6D-Gal alpha 1->6D-Glucose <=> D-Galactose. D-Gal alpha 1->6D-Gal alpha 1->6D-Glucose + H2O <=> D-Galactose + Melibiose (R05549, EC 3.2.1.22). Catalysed by alpha-galactosidase: GLA.
